Fatty acid biosynthesis in Chlamydia trachomatis D/UW-3/CX
Subsystem of KBase model GCF_000008725.1, a genome-scale metabolic model of Chlamydia trachomatis D/UW-3/CX. It holds 30 reactions and 8 genes.
The model file names no subsystems; reactions are grouped by the subsystem or pathway that their identifiers have in BiGG, VMH, KEGG or MetaCyc, so a group may be only a fragment of its pathway.

reaction | equation | compartment | EC | gene rule | PMID
biotin-carboxyl-carrier-protein:carbon-dioxide ligase (ADP-forming) | ATP + H2CO3 + Holo-[carboxylase] <=> ADP + Phosphate + H+ + Carboxybiotin-carboxyl-carrier protein | cytosol | 6.3.4.14 | accC and accB | -
Dodecanoyl-[acyl-carrier protein]:malonyl-CoA C-acyltransferase(decarboxylating, oxoacyl- and enoyl-reducing) | NADH + 2 H+ + (2E)-Dodecenoyl-[acp] => NAD + Dodecanoyl-ACP | cytosol | 1.3.1.9, 2.3.1.86 | fabI | -
dodecanoyl-[acyl-carrier-protein]:malonyl-[acyl-carrier-protein] C-acyltransferase (decarboxylating) | Dodecanoyl-ACP + Malonyl-acyl-carrierprotein- => CO2 + 3-oxotetradecanoyl-acp + ACP | cytosol | 2.3.1.179, 2.3.1.180, 2.3.1.41 | fabF and fabH | -
(3R)-3-Hydroxytetradecanoyl-[acyl-carrier-protein]:NADP+ oxidoreductase | NADP + HMA <=> NADPH + 3-oxotetradecanoyl-acp | cytosol | 1.1.1.100, 2.3.1.85, 2.3.1.86 | fabG | -
[Acyl-carrier-protein] acetyltransferase | CoA + H+ + hexadecanoyl-acp <=> Palmitoyl-CoA + ACP | cytosol | - | fabD | -
Malonyl-CoA:[acyl-carrier-protein] S-malonyltransferase | H+ + Malonyl-CoA + ACP <=> CoA + Malonyl-acyl-carrierprotein- | cytosol | 2.3.1.39, 2.3.1.85, 2.3.1.86 | fabD | -
butyryl-[acyl-carrier protein]:malonyl-[acyl-carrier-protein] C-acyltransferase (decarboxylating) | Butyryl-ACP + Malonyl-acyl-carrierprotein- => CO2 + 3-Oxohexanoyl-[acp] + ACP | cytosol | 2.3.1.179, 2.3.1.180, 2.3.1.41 | fabF and fabH | -
(3R)-3-Hydroxyhexanoyl-[acyl-carrier-protein]:NADP+ oxidoreductase | NADP + D-3-Hydroxyhexanoyl-[acp] <=> NADPH + 3-Oxohexanoyl-[acp] | cytosol | 1.1.1.100, 2.3.1.85, 2.3.1.86 | fabG | -
acetyl-CoA:[acyl-carrier-protein] S-acetyltransferase | Acetyl-CoA + ACP <=> CoA + Acetyl-ACP | cytosol | 2.3.1.179, 2.3.1.180, 2.3.1.38 | fabF and fabH | -
Acyl-[acyl-carrier-protein]:malonyl-[acyl-carrier-protein] C-acyltransferase (decarboxylating) | Malonyl-acyl-carrierprotein- + Acetyl-ACP => CO2 + Acetoacetyl-ACP + ACP | cytosol | 2.3.1.179, 2.3.1.180, 2.3.1.41 | fabF and fabH | -
(3R)-3-Hydroxybutanoyl-[acyl-carrier protein]:NADP+ oxidoreductase | NADP + (R)-3-Hydroxybutanoyl-[acyl-carrier protein] <=> NADPH + Acetoacetyl-ACP | cytosol | 1.1.1.100, 2.3.1.85, 2.3.1.86 | fabG | -
fatty-acyl-ACP synthase (n-C14:0ACP), mitochondrial | H2O + 2 NADP + CO2 + Myristoyl-ACP + ACP => 2 NADPH + 2 H+ + Dodecanoyl-ACP + Malonyl-acyl-carrierprotein- | cytosol | - | - | -
hexanoyl-[acyl-carrier protein]:malonyl-[acyl-carrier-protein] C-acyltransferase (decarboxylating) | H+ + Hexanoyl-ACP + Malonyl-acyl-carrierprotein- => CO2 + 3-oxooctanoyl-acp + ACP | cytosol | 2.3.1.179, 2.3.1.180, 2.3.1.41 | fabF and fabH | -
(3R)-3-Hydroxyoctanoyl-[acyl-carrier-protein]:NADP+ oxidoreductase | NADP + (R)-3-Hydroxyoctanoyl-[acyl-carrier protein] <=> NADPH + H+ + 3-oxooctanoyl-acp | cytosol | 1.1.1.100, 2.3.1.85, 2.3.1.86 | fabG | -
Decanoyl-[acyl-carrier protein]:malonyl-[acyl-carrier-protein] C-acyltransferase (decarboxylating) | Decanoyl-ACP + Malonyl-acyl-carrierprotein- => CO2 + 3-oxododecanoyl-acp + ACP | cytosol | 2.3.1.179, 2.3.1.180, 2.3.1.41 | fabF and fabH | -
(3R)-3-Hydroxydodecanoyl-[acyl-carrier-protein]:NADP+ oxidoreductase | NADP + D-3-Hydroxydodecanoyl-[acp] <=> NADPH + 3-oxododecanoyl-acp | cytosol | 1.1.1.100, 2.3.1.85, 2.3.1.86 | fabG | -
Tetradecanoyl-[acyl-carrier protein]:malonyl-[acyl-carrier-protein] C-acyltransferase (decarboxylating) | Myristoyl-ACP + Malonyl-acyl-carrierprotein- => CO2 + 3-oxohexadecanoyl-acp + ACP | cytosol | 2.3.1.179, 2.3.1.180, 2.3.1.41 | fabF and fabH | -
(3R)-3-Hydroxypalmitoyl-[acyl-carrier-protein]:NADP+ oxidoreductase | NADP + R-3-hydroxypalmitoyl-acyl-carrierprotein- <=> NADPH + 3-oxohexadecanoyl-acp | cytosol | 1.1.1.100, 2.3.1.85, 2.3.1.86 | fabG | -
Octanoyl-[acyl-carrier protein]:malonyl-[acyl-carrier-protein] C-acyltransferase (decarboxylating) | Octanoyl-ACP + Malonyl-acyl-carrierprotein- => CO2 + 3-oxodecanoyl-acp + ACP | cytosol | 2.3.1.179, 2.3.1.180, 2.3.1.41 | fabF and fabH | -
(3R)-3-Hydroxydecanoyl-[acyl-carrier-protein]:NADP+ oxidoreductase | NADP + (R)-3-Hydroxydecanoyl-[acyl-carrier protein] <=> NADPH + H+ + 3-oxodecanoyl-acp | cytosol | 1.1.1.100, 2.3.1.85, 2.3.1.86 | fabG | -
Decanoyl-[acyl-carrier protein]:malonyl-CoA C-acyltransferase(decarboxylating, oxoacyl- and enoyl-reducing) | NADH + 2 H+ + (2E)-Decenoyl-[acp] => NAD + Decanoyl-ACP | cytosol | 1.3.1.9, 2.3.1.86 | fabI | -
Butyryl-[acyl-carrier protein]:malonyl-CoA C-acyltransferase(decarboxylating, oxoacyl- and enoyl-reducing) | NADH + 2 H+ + But-2-enoyl-[acyl-carrier protein] => NAD + Butyryl-ACP | cytosol | 1.3.1.9, 2.3.1.86 | fabI | -
rxn07579 | NADH + H+ + (2E)-Octadecenoyl-[acp] <=> NAD + Stearoyl-[acyl-carrier protein] | cytosol | 1.3.1.-, 1.3.1.9 | fabI | -
fatty-acid--CoA ligase (hexadecenoate), peroxisomal | ATP + CoA + hexadecenoate => PPi + AMP + Hexadecenoyl-CoA | cytosol | - | aas | -
Octanoyl-[acyl-carrier protein]:malonyl-CoA C-acyltransferase(decarboxylating, oxoacyl- and enoyl-reducing) | NADH + H+ + (2E)-Octenoyl-[acp] => NAD + Octanoyl-ACP | cytosol | 1.3.1.9, 2.3.1.86 | fabI | -
Palmitate:CoA ligase (AMP-forming) | ATP + CoA + Palmitate => PPi + AMP + H+ + Palmitoyl-CoA | cytosol | 6.2.1.3 | aas | -
Hexadecanoyl-[acyl-carrier protein]:malonyl-CoA C-acyltransferase(decarboxylating, oxoacyl- and enoyl-reducing) | NADH + H+ + (2E)-Hexadecenoyl-[acp] => NAD + hexadecanoyl-acp | cytosol | 1.3.1.9, 2.3.1.86 | fabI | -
Tetradecanoyl-[acyl-carrier protein]:malonyl-CoA C-acyltransferase(decarboxylating, oxoacyl- and enoyl-reducing) | NADH + 2 H+ + (2E)-Tetradecenoyl-[acp] => NAD + Myristoyl-ACP | cytosol | 1.3.1.9, 2.3.1.86 | fabI | -
Hexanoyl-[acyl-carrier protein]:malonyl-CoA C-acyltransferase(decarboxylating, oxoacyl- and enoyl-reducing) | NADH + H+ + (2E)-Hexenoyl-[acp] => NAD + Hexanoyl-ACP | cytosol | 1.3.1.9, 2.3.1.86 | fabI | -
Myristicoyl-CoA desaturase (n-C14:0CoA -> n-C14:1CoA) | 2 H2O + NADP + Tetradecenoyl-CoA => NADPH + O2 + 2 H+ + Myristoyl-CoA | cytosol | - | - | -